One subsystem of ecModel_batch (SysBioChalmers/EnzymeConstrained_humanModels), a genome-scale metabolic model of Homo sapiens: 5 reactions and 3 genes.

reaction | equation | compartment | EC | gene rule | PMID
(No1) | ATP [cytosol] + thiamin [cytosol] + 0.0040258 prot_Q9H3S4 [extracellular] → AMP [cytosol] + H+ [cytosol] + thiamin-PP [cytosol] | several | - | TPK1 | -
(No1) | ATP [cytosol] + thiamin-PP [cytosol] + 0.0040258 prot_Q9H3S4 [extracellular] → ADP [cytosol] + thiamin-PPP [cytosol] | several | - | TPK1 | -
(No1) | H2O [cytosol] + thiamin-PPP [cytosol] + 1.1574e-06 prot_Q9BU02 [extracellular] → H+ [cytosol] + Pi [cytosol] + thiamin-PP [cytosol] | several | - | THTPA | -
(No1) | H2O [cytosol] + thiamin-PP [cytosol] + 0.0323 prot_Q9BSD7 [extracellular] → H+ [cytosol] + Pi [cytosol] + thiamin-P [cytosol] | several | - | NTPCR | -
(No1) | H2O [mitochondria] + thiamin-PP [mitochondria] + 0.0323 prot_Q9BSD7 [extracellular] → H+ [mitochondria] + Pi [mitochondria] + thiamin-P [mitochondria] | several | - | NTPCR | -

Subsystem: Thiamine metabolism